A KEGG organism pathway
Organism: Streptomyces sp. CLI2509 (Prokaryotes > Bacteria > Actinomycetota > Streptomyces)
Projected from a reference pathway through KEGG orthologs, so not all of it need apply to this organism.
Only part of this genome's gene assignments is listed here.

Reactions:
  D-Glucose 1-phosphate <=> UDP-glucose. UTP + D-Glucose 1-phosphate <=> Diphosphate + UDP-glucose (R00289, EC 2.7.7.9). Catalysed by UTP--glucose-1-phosphate uridylyltransferase: CAC01_18095.

The pathway described above: O-Antigen nucleotide sugar biosynthesis - Streptomyces sp. CLI2509
KEGG pathway stcl00541
Class: Metabolism > Glycan biosynthesis and metabolism
